Cardiolipin Biosynthesis CL(18:2(9Z,12Z)/16:1(9Z)/16:1(9Z)/14:0) (PW300445)

Organism: Mus musculus
Category: Metabolic
Propagated by homology from PW218737

Description:
Cardiolipin (CL) is an important component of the inner mitochondrial membrane where it constitutes about 20% of the total lipid composition. It is essential for the optimal function of numerous enzymes that are involved in mitochondrial energy metabolism (Wikipedia). Cardiolipin biosynthesis occurs mainly in the mitochondria, but there also exists an alternative synthesis route for CDP-diacylglycerol that takes place in the endoplasmic reticulum. This second route may supplement this pathway. All membrane-localized enzymes are coloured dark green in the image. First, dihydroxyacetone phosphate (or glycerone phosphate) from glycolysis is used by the cytosolic enzyme glycerol-3-phosphate dehydrogenase [NAD(+)] to synthesize sn-glycerol 3-phosphate. Second, the mitochondrial outer membrane enzyme glycerol-3-phosphate acyltransferase esterifies an acyl-group to the sn-1 position of sn-glycerol 3-phosphate to form 1-acyl-sn-glycerol 3-phosphate (lysophosphatidic acid or LPA). Third, the enzyme 1-acyl-sn-glycerol-3-phosphate acyltransferase converts LPA into phosphatidic acid (PA or 1,2-diacyl-sn-glycerol 3-phosphate) by esterifying an acyl-group to the sn-2 position of the glycerol backbone. PA is then transferred to the inner mitochondrial membrane to continue cardiolipin synthesis. Fourth, magnesium-dependent phosphatidate cytidylyltransferase catalyzes the conversion of PA into CDP-diacylglycerol. Fifth, CDP-diacylglycerol--glycerol-3-phosphate 3-phosphatidyltransferase synthesizes phosphatidylglycerophosphate (PGP). Sixth, phosphatidylglycerophosphatase and protein-tyrosine phosphatase dephosphorylates PGP to form phosphatidylglycerol (PG). Last, cardiolipin synthase catalyzes the synthesis of cardiolipin by transferring a phosphatidyl group from a second CDP-diacylglycerol to PG. It requires a divalent metal cation cofactor.

Reactions among these elements:
1. Dihydroxyacetone phosphate + NADH => Glycerol 3-phosphate + NAD; catalyst: Glycerol-3-phosphate dehydrogenase [NAD(+)], cytoplasmic (Gpd1)
2. Linoleoyl-CoA + Glycerol 3-phosphate => Coenzyme A + LysoPA(18:2(9Z,12Z)/0:0); catalyst: Glycerol-3-phosphate acyltransferase (Gpam), glycerol-3-phosphate acyltransferase
3. LysoPA(18:2(9Z,12Z)/0:0) + Palmitoleyl-CoA => PA(18:2(9Z,12Z)/16:1(9Z)) + Coenzyme A; catalyst: 1-Acyl-sn-glycerol-3-phosphate acyltransferase epsilon (Agpat5)
4. Cytidine triphosphate + PA(18:2(9Z,12Z)/16:1(9Z)) => Pyrophosphate + CDP-DG(18:2(9Z,12Z)/16:1(9Z)); catalyst: Phosphatidate cytidylyltransferase 2 (Cds2)
5. CDP-DG(18:2(9Z,12Z)/16:1(9Z)) + Glycerol 3-phosphate => PGP(18:2(9Z,12Z)/16:1(9Z)) + Cytidine monophosphate; catalyst: CDP-diacylglycerol--glycerol-3-phosphate 3-phosphatidyltransferase, mitochondrial (Pgs1)

Proteins:
Glycerol-3-phosphate dehydrogenase [NAD(+)], cytoplasmic (Gpd1, P13707); Glycerol-3-phosphate dehydrogenase [NAD(+)], cytoplasmic (Gpd1, Q5DTS5); 1-Acyl-sn-glycerol-3-phosphate acyltransferase epsilon (Agpat5, Q9D1E8); 1-acyl-sn-glycerol-3-phosphate acyltransferase epsilon (Agpat5, Q8CGN6); Phosphatidate cytidylyltransferase 2 (Cds2, Q99L43); Phosphatidate cytidylyltransferase 2 (Cds2, Q6NSU1); CDP-diacylglycerol--glycerol-3-phosphate 3-phosphatidyltransferase, mitochondrial (Pgs1, Q8BHF7); CDP-diacylglycerol--glycerol-3-phosphate 3-phosphatidyltransferase, mitochondrial (Pgs1, Q8R4R7); Phosphatidylglycerophosphatase and protein-tyrosine phosphatase 1 (Ptpmt1, Q66GT5); Phosphatidylglycerophosphatase and protein-tyrosine phosphatase 1 (Ptpmt1, Q9D622); Glycerol-3-phosphate acyltransferase; Cardiolipin synthase

Genes in the diagram:
Gpam, Crls1

Metabolites:
CDP-DG(16:1(9Z)/14:0); CDP-DG(18:2(9Z,12Z)/16:1(9Z)); Coenzyme A; Cytidine monophosphate; Cytidine triphosphate; Dihydroxyacetone phosphate; Glycerol 3-phosphate; Hydrogen Ion; Linoleoyl-CoA; LysoPA(18:2(9Z,12Z)/0:0); NAD; NADH; PA(18:2(9Z,12Z)/16:1(9Z)); Palmitoleyl-CoA; PG(16:0/16:0); PGP(18:2(9Z,12Z)/16:1(9Z)); Phosphate; Pyrophosphate; Water